# Nitrotoluene degradation - Klebsiella variicola At-22
KEGG pathway kva00633
Organism: Klebsiella variicola At-22 (Prokaryotes > Bacteria > Enterobacteria > Klebsiella)
Derived from the reference map by orthology, which does not show that the pathway is active here.
Class: Metabolism > Xenobiotics biodegradation and metabolism

Reactions
- Trinitrotoluene => 4-Hydroxylamino-2,6-dinitrotoluene. Trinitrotoluene + 2 NADPH + 2 H+ <=> 4-Hydroxylamino-2,6-dinitrotoluene + 2 NADP+ + H2O (R08014, EC 1.-.-.-). Catalysed by nitroreductase: Kvar_3495; nitroreductase / dihydropteridine reductase: Kvar_3822; N-ethylmaleimide reductase: Kvar_2314, Kvar_3140.
- Trinitrotoluene => 4-Hydroxylamino-2,6-dinitrotoluene. Trinitrotoluene + 2 NADH + 2 H+ <=> 4-Hydroxylamino-2,6-dinitrotoluene + 2 NAD+ + H2O (R08017, EC 1.-.-.-). Catalysed by nitroreductase: Kvar_3495; nitroreductase / dihydropteridine reductase: Kvar_3822; N-ethylmaleimide reductase: Kvar_2314, Kvar_3140.
- Trinitrotoluene => 2-Hydroxylamino-4,6-dinitrotoluene. Trinitrotoluene + 2 NADH + 2 H+ <=> 2-Hydroxylamino-4,6-dinitrotoluene + 2 NAD+ + H2O (R08042, EC 1.-.-.-). Catalysed by nitroreductase: Kvar_3495; nitroreductase / dihydropteridine reductase: Kvar_3822; N-ethylmaleimide reductase: Kvar_2314, Kvar_3140.
